Valine, leucine and isoleucine degradation in Lacticaseibacillus paracasei ATCC 334
Subsystem of Lactobacillus casei ATCC 334 (Tjmoutinho/Lactobacillus), a genome-scale metabolic model of Lacticaseibacillus paracasei ATCC 334. It holds 13 reactions and 5 genes.
The model file names no subsystems; reactions are grouped by the subsystem or pathway that their identifiers have in BiGG, VMH, KEGG or MetaCyc, so a group may be only a fragment of its pathway.

1. 2-methylpropanoyl-CoA:enzyme N6-(dihydrolipoyl)lysine S-(2-methylpropanoyl)transferase, EC 2.3.1.168
   Dihydrolipoamide + Isobutyryl-CoA ⇌ CoA + S-(2-Methylpropionyl)-dihydrolipoamide  (cytosol)
   Genes: 321967_._11_._peg_._1423

2. rxn07431, EC 1.2.4.4
   Lipoamide + 2-Methyl-1-hydroxypropyl-TPP ⇌ TPP + S-(2-Methylpropionyl)-dihydrolipoamide  (cytosol)
   Genes: 321967_._11_._peg_._1424 and 321967_._11_._peg_._1425

3. rxn07434, EC 1.2.4.4
   TPP + H+ + 3MOP → CO2 + 2-Methyl-1-hydroxybutyl-TPP  (cytosol)
   Genes: 321967_._11_._peg_._1424 and 321967_._11_._peg_._1425

4. rxn07435, EC 1.2.4.4
   Lipoamide + 2-Methyl-1-hydroxybutyl-TPP ⇌ TPP + S-(2-Methylbutanoyl)-dihydrolipoamide-E  (cytosol)
   Genes: 321967_._11_._peg_._1424 and 321967_._11_._peg_._1425

5. rxn07433, EC 1.2.4.4
   Lipoamide + 3-Methyl-1-hydroxybutyl-TPP ⇌ TPP + S-(3-Methylbutanoyl)-dihydrolipoamide-E  (cytosol)
   Genes: 321967_._11_._peg_._1424 and 321967_._11_._peg_._1425

6. rxn07430, EC 1.2.4.4
   TPP + H+ + 3-Methyl-2-oxobutanoate → CO2 + 2-Methyl-1-hydroxypropyl-TPP  (cytosol)
   Genes: 321967_._11_._peg_._1424 and 321967_._11_._peg_._1425

7. rxn07432, EC 1.2.4.4
   TPP + H+ + 4MOP → CO2 + 3-Methyl-1-hydroxybutyl-TPP  (cytosol)
   Genes: 321967_._11_._peg_._1424 and 321967_._11_._peg_._1425

8. 3-methylbutanoyl-CoA:enzyme N6-(dihydrolipoyl)lysine S-(3-methylbutanoyl)transferase, EC 2.3.1.168
   Dihydrolipoamide + Isovaleryl-CoA ⇌ CoA + S-(3-Methylbutanoyl)-dihydrolipoamide-E  (cytosol)
   Genes: 321967_._11_._peg_._1423

9. (S)-2-methylbutanoyl-CoA:enzyme N6-(dihydrolipoyl)lysine S-(2-methylbutanoyl)transferase, EC 2.3.1.168
   Dihydrolipoamide + 2-Methylbutyryl-CoA ⇌ CoA + S-(2-Methylbutanoyl)-dihydrolipoamide-E  (cytosol)
   Genes: 321967_._11_._peg_._1423

10. L-Isoleucine:2-oxoglutarate aminotransferase, EC 2.6.1.42
   2-Oxoglutarate + L-Isoleucine ⇌ L-Glutamate + 3MOP  (cytosol)
   Genes: 321967_._11_._peg_._2005

11. L-Valine:2-oxoglutarate aminotransferase, EC 2.6.1.42, 2.6.1.6
   2-Oxoglutarate + L-Valine ⇌ L-Glutamate + 3-Methyl-2-oxobutanoate  (cytosol)
   Genes: 321967_._11_._peg_._2005

12. L-Leucine:2-oxoglutarate aminotransferase, EC 2.6.1.42, 2.6.1.6, 2.6.1.67
   2-Oxoglutarate + L-Leucine ⇌ L-Glutamate + 4MOP  (cytosol)
   Genes: 321967_._11_._peg_._2005

13. acetyl-CoA:propanoyl-CoA 2-C-acetyltransferase, EC 2.3.1.16, 2.3.1.9
   Acetyl-CoA + Propionyl-CoA ⇌ CoA + 2-Methylacetoacetyl-CoA  (cytosol)
   Genes: 321967_._11_._peg_._1767